1196169.3 (emmamglass/PATHGENN): Sulfur metabolism
Organism: Listeria monocytogenes serotype 1/2a str. 10-0933
3 reactions and 6 genes.
The model file names no subsystems; reactions are grouped by the subsystem or pathway that their identifiers have in BiGG, VMH, KEGG or MetaCyc, so a group may be only a fragment of its pathway.
Gene identifiers with a prefix, such as lmo:lmo1575, appear to be sequence matches in KEGG and can belong to other species.

reaction | equation | compartment | EC | gene rule | PMID
rxn33222_c: 3'-Phospho-5'-Adenylyl Sulfate 3'-Phosphohydrolase | H2O + 3-phosphoadenylylsulfate -> Phosphate + APS | cytosol | 3.1.3.7 | lmo:lmo1575 or mrb:Mrub_0480 | -
rxn07204_c: alkanesulfonate, reduced-FMN:oxygen oxidoreductase | Alkanesulfonate + FMNH2 + O2 <-> H2O + FMN + Sulfite + RCHO | cytosol | 1.14.14.5 | lmos:LMOSLCC7179_2265 or pam:PANA_1376 or bbt:BBta_4737 | -
rxn01416_c: thiosulfate:cyanide sulfurtranserase | HCN + H2S2O3 <-> Thiocyanate + H+ + Sulfite | cytosol | 2.8.1.1 | ksd:KS2013_81 | -

Genes: lmo:lmo1575, mrb:Mrub_0480, lmos:LMOSLCC7179_2265, pam:PANA_1376, bbt:BBta_4737, ksd:KS2013_81